Inositol phosphate metabolism in Bifidobacterium animalis subsp. animalis (strain ATCC 25527 / DSM 20104 / JCM 1190 / R101-8)
Subsystem of Path2Models BMID000000142217, a genome-scale metabolic model of Bifidobacterium animalis subsp. animalis (strain ATCC 25527 / DSM 20104 / JCM 1190 / R101-8). It holds 5 reactions and 3 genes.
The model assigns no subsystems; reactions are grouped by the KEGG pathway of their KEGG reaction, so a group may be only a fragment of its pathway. Arrows are two-way because the pipeline did not curate directions.

- glycerone phosphate ⇌ D-glyceraldehyde 3-phosphate in the intracellular. D-glyceraldehyde-3-phosphate aldose-ketose-isomerase (EC 5.3.1.1), encoded by BANAN_04205. KEGG R01015.
- beta-D-glucose 6-phosphate(2-) ⇌ 1D-myo-inositol 3-phosphate(2-) in the intracellular. 1D-myo-inositol-3-phosphate lyase (isomerizing) (EC 5.5.1.4), encoded by BANAN_01145. KEGG R07324.
- H2O + 1D-myo-inositol 3-phosphate(2-) ⇌ myo-inositol + phosphate in the intracellular. 1D-myo-Inositol 3-phosphate phosphohydrolase (EC 3.1.3.25), encoded by BANAN_03190. KEGG R01187.
- H2O + 1D-myo-inositol 4-phosphate(2-) ⇌ myo-inositol + phosphate in the intracellular. 1D-myo-Inositol 4-phosphate phosphohydrolase (EC 3.1.3.25), encoded by BANAN_03190. KEGG R01186.
- H2O + 1D-myo-inositol 1-phosphate(2-) ⇌ myo-inositol + phosphate in the intracellular. 1D-myo-Inositol 1-phosphate phosphohydrolase (EC 3.1.3.25), encoded by BANAN_03190. KEGG R01185.

Genes: BANAN_04205, BANAN_03190, BANAN_01145